One subsystem of KBase model GCF_000196295.1, a genome-scale metabolic model of Neisseria lactamica 020-06: 3 reactions and 3 genes.
The model file names no subsystems; reactions are grouped by the subsystem or pathway that their identifiers have in BiGG, VMH, KEGG or MetaCyc, so a group may be only a fragment of its pathway.

- L-Proline [extracellular space] + Na+ [extracellular space] <=> L-Proline [cytosol] + Na+ [cytosol]. Na+/Proline-L symporter, encoded by NLA_RS02405.
- H+ [extracellular space] + L-Lactate [extracellular space] <=> H+ [cytosol] + L-Lactate [cytosol]. L-lactate reversible transport via proton symport, encoded by NLA_RS08775 and NLA_RS02975.
- Ca2+ [extracellular space] + H+ [cytosol] => Ca2+ [cytosol] + H+ [extracellular space]. calcium transport in/out via proton antiporter (EC 2.A.19.-.-), no gene assigned.

Subsystem: Transport, extracellular